# Cardiolipin Biosynthesis CL(11:0/i-19:0/i-22:0/i-24:0) (SMP0615594)

Organism: Rattus norvegicus
Category: Metabolite Pathway / Metabolic
Propagated by homology from SMP0188792

## Summary
Cardiolipin (CL) is an important component of the inner mitochondrial membrane where it constitutes about 20% of the total lipid composition. It is essential for the optimal function of numerous enzymes that are involved in mitochondrial energy metabolism (Wikipedia). Cardiolipin biosynthesis occurs mainly in the mitochondria, but there also exists an alternative synthesis route for CDP-diacylglycerol that takes place in the endoplasmic reticulum. This second route may supplement this pathway. All membrane-localized enzymes are coloured dark green in the image. First, dihydroxyacetone phosphate (or glycerone phosphate) from glycolysis is used by the cytosolic enzyme glycerol-3-phosphate dehydrogenase [NAD(+)] to synthesize sn-glycerol 3-phosphate. Second, the mitochondrial outer membrane enzyme glycerol-3-phosphate acyltransferase esterifies an acyl-group to the sn-1 position of sn-glycerol 3-phosphate to form 1-acyl-sn-glycerol 3-phosphate (lysophosphatidic acid or LPA). Third, the enzyme 1-acyl-sn-glycerol-3-phosphate acyltransferase converts LPA into phosphatidic acid (PA or 1,2-diacyl-sn-glycerol 3-phosphate) by esterifying an acyl-group to the sn-2 position of the glycerol backbone. PA is then transferred to the inner mitochondrial membrane to continue cardiolipin synthesis. Fourth, magnesium-dependent phosphatidate cytidylyltransferase catalyzes the conversion of PA into CDP-diacylglycerol. Fifth, CDP-diacylglycerol--glycerol-3-phosphate 3-phosphatidyltransferase synthesizes phosphatidylglycerophosphate (PGP). Sixth, phosphatidylglycerophosphatase and protein-tyrosine phosphatase dephosphorylates PGP to form phosphatidylglycerol (PG). Last, cardiolipin synthase catalyzes the synthesis of cardiolipin by transferring a phosphatidyl group from a second CDP-diacylglycerol to PG. It requires a divalent metal cation cofactor.

## References
PMID 15057822, PMID 22673903, PMID 15489334, PMID 15632090